Pantothenate and CoA biosynthesis in Lactobacillus helveticus R0052
Subsystem of Path2Models BMID000000142095, a genome-scale metabolic model of Lactobacillus helveticus R0052. It holds 11 reactions and 6 genes.
The model assigns no subsystems; reactions are grouped by the KEGG pathway of their KEGG reaction, so a group may be only a fragment of its pathway. Arrows are two-way because the pipeline did not curate directions.

1. L-Valine:2-oxoglutarate aminotransferase (MNXR32586_i), EC 2.6.1.42, 2.6.1.6
   3-methyl-2-oxobutanoate + L-glutamate ⇌ L-valine zwitterion + 2-oxoglutarate  (intracellular)
   Genes: R0052_04375

2. ATP:dephospho-CoA 3'-phosphotransferase (MNXR1772_i), EC 2.7.1.24
   H(+) + CoA + ADP ⇌ ATP + 3'-dephospho-CoA(2-)  (intracellular)
   Genes: R0052_03355

3. ATP:pantetheine-4'-phosphate adenylyltransferase (MNXR4514_i), EC 2.7.7.3
   H(+) + ATP + D-pantetheine 4'-phosphate ⇌ diphosphate(3-) + 3'-dephospho-CoA(2-)  (intracellular)
   Genes: R0052_07485

4. Dephospho-CoA nucleotidohydrolase (MNXR1773_i), EC 3.6.1.9
   H2O + 3'-dephospho-CoA(2-) ⇌ 2 H(+) + AMP + D-pantetheine 4'-phosphate  (intracellular)
   Genes: R0052_07485

5. ATP:pantothenate 4'-phosphotransferase (MNXR5843_i), EC 2.7.1.33, 2.7.1.34
   H(+) + D-pantetheine 4'-phosphate + ADP ⇌ pantetheine + ATP  (intracellular)
   Genes: R0052_09660

6. N-[(R)-4'-Phosphopantothenoyl]-L-cysteine carboxy-lyase (MNXR4382_i), EC 4.1.1.36
   H(+) + N-[(R)-4-phosphonatopantothenoyl]-L-cysteinate ⇌ CO(2) + D-pantetheine 4'-phosphate  (intracellular)
   Genes: R0052_06880

7. (R)-4'-Phosphopantothenate:L-cysteine ligase (MNXR4401_i), EC 6.3.2.5
   H(+) + diphosphate(3-) + AMP + N-[(R)-4-phosphonatopantothenoyl]-L-cysteinate ⇌ ATP + (R)-4'-phosphopantothenate + L-cysteine zwitterion  (intracellular)
   Genes: R0052_06880

8. (R)-4'-Phosphopantothenate:L-cysteine ligase (MNXR4400_i), EC 6.3.2.5
   (R)-4'-phosphopantothenate + L-cysteine zwitterion + CTP(3-) ⇌ H(+) + diphosphate(3-) + CMP + N-[(R)-4-phosphonatopantothenoyl]-L-cysteinate  (intracellular)
   Genes: R0052_06880

9. ATP:pantothenate 4'-phosphotransferase (MNXR15661_i), EC 2.7.1.33
   H(+) + N-[(R)-4-phosphonatopantothenoyl]-L-cysteinate + ADP ⇌ ATP + N-[(R)-pantothenoyl]-L-cysteinate  (intracellular)
   Genes: R0052_09660

10. ATP:pantothenate 4'-phosphotransferase (MNXR4362_i), EC 2.7.1.33
   H(+) + (R)-4'-phosphopantothenate + ADP ⇌ ATP + (R)-pantothenate  (intracellular)
   Genes: R0052_09660

11. CoA:apo-[acyl-carrier-protein] pantetheinephosphotransferase (MNXR35618_i), EC 2.7.8.-, 2.7.8.7
   CoA + apo-[acyl-carrier protein] ⇌ adenosine 3',5'-bisphosphate + holo-[acyl-carrier protein]  (intracellular)
   Genes: R0052_01460